AGORA2 Pseudomonas fluorescens Q8r1 96: Reactions with no subsystem
Organism: Pseudomonas fluorescens Q8r1 96
2 reactions and 1 gene.

- NAD+ + L-proline <=> 1-pyrroline-2-carboxylate + 2 H+ + NADH in the cytoplasm. Delta 1-pyrroline-2-carboxylate reductase, reversible, encoded by 1038923.3.2978.peg.
- 0.0079397 10-Formyltetrahydrofolate + 0.0079397 2-Demethylmenaquinone 8 + 0.0079397 5-Methyltetrahydrofolate + 0.0079397 acyl carrier protein + 0.0018061 Peptidoglycan polymer (n subunits) + 0.0079397 Adenosylcobalamin + 0.26756 L-alanine + 0.0079397 S-Adenosyl-L-methionine + 0.1934 L-arginine + 0.14833 L-asparagine + 0.14833 L-aspartate + 41.2914 ATP + 0.0079397 calcium(2+) + 0.0079397 Chloride + 0.0085871 cardiolipin (tetraoctadecanoyl, n-C18:0) + 0.0085871 cardiolipin (14-methyl-hexadecanoyl, anteiso-C17) + 0.0085871 cardiolipin (15-methyl-hexadecanoyl, iso-C17) + 0.0079397 CoA + 0.0079397 Co2+ + 0.025039 core oligosaccharide lipid A + 0.026124 CTP + 0.0079397 Cu2+ + 0.056954 L-cysteine + 0.010479 dATP + 0.016391 dCTP + 0.016391 dGTP + DNA replication + 0.02504 dTDP-L-rhamnose + 0.010479 dTTP + 0.0079397 FAD + 0.0079397 Fe2+ + 0.0079397 Fe3+ + 0.261 L-glutamine + 0.261 L-glutamate + 0.40933 Glycine + 0.0079397 Reduced glutathione + 0.042403 GTP + 41.257 H+ + 0.081948 L-histidine + 0.27043 L-isoleucine + 0.0079397 potassium + 0.02504 KDO(2)-lipid IV(A) with laurate + 0.34746 L-leucine + 0.3237 L-lysine + 0.1135 L-methionine + 0.0079397 magnesium + 0.0079397 Mn2+ + 0.0079397 Menaquinone 8 + 0.0079397 NAD+ + 0.0079397 NADP+ + 0.0085871 phosphatidylethanolamine (dioctadecanoyl, n-C18:0) + 0.0085871 Phosphatidylethanolamine (14-methyl-hexadecanoyl, anteiso-C17) + 0.0085871 Phosphatidylethanolamine (15-methyl-hexadecanoyl, iso-C17) + 0.0085871 Phosphatidylglycerol (dioctadecanoyl, n-C18:0) + 0.0085871 Phosphatidylglycerol (14-methyl-hexadecanoyl, anteiso-C17) + 0.0085871 Phosphatidylglycerol (15-methyl-hexadecanoyl, iso-C17) + 0.17619 L-phenylalanine + 0.0079397 Protoheme + 0.16103 L-proline + Protein biosynthesis + 0.0079397 Putrescine + 0.0079397 Pyridoxal 5-phosphate + 0.0079397 Ubiquinone-8 + 0.0079397 Riboflavin + RNA transcription + 0.21675 L-serine + 0.0079397 Siroheme + 0.0079397 sulfate + 0.0079397 Spermidine + 0.0079397 5,6,7,8-Tetrahydrofolate + 0.0079397 Thiamine diphosphate + 0.18684 L-threonine + 0.054496 L-tryptophan + 0.11104 L-tyrosine + 0.0018061 Undecaprenyl diphosphate + 0.028225 UTP + 0.30772 L-valine + 0.0079397 Zinc => 0.0072242 Peptidoglycan polymer (n-1 subunits) + 41.257 ADP + 0.0079397 apoprotein + Produced biomass + 0.0079397 Cobinamide + 0.0079397 5,6-Dimethylbenzimidazole + 45.354 H2O + 41.2491 phosphate + 0.18489 Diphosphate in the cytoplasm. bio1, no gene assigned.